# Degradation of flavonoids - Streptococcus suis A7 (serotype 2)
KEGG pathway ssf00946
Organism: Streptococcus suis A7 (serotype 2) (Prokaryotes > Bacteria > Bacilli > Streptococcus)
Derived from the reference map by orthology, which does not show that the pathway is active here.
Class: Metabolism > Biosynthesis of other secondary metabolites

Reactions:
- Daidzin => Daidzein. Daidzin + H2O <=> Daidzein + beta-D-Glucose (R13051, EC 3.2.1.21). Catalysed by beta-glucosidase: SSUA7_1955, SSUA7_1957.
- Genistin => Genistein. Genistin + H2O <=> Genistein + beta-D-Glucose (R13052, EC 3.2.1.21). Catalysed by beta-glucosidase: SSUA7_1955, SSUA7_1957.
- Isoquercitrin => Quercetin. Isoquercitrin + H2O <=> Quercetin + beta-D-Glucose (R13065, EC 3.2.1.21). Catalysed by beta-glucosidase: SSUA7_1955, SSUA7_1957.
- Naringenin 7-O-beta-D-glucoside => Naringenin. Naringenin 7-O-beta-D-glucoside + H2O <=> Naringenin + beta-D-Glucose (R13081, EC 3.2.1.21). Catalysed by beta-glucosidase: SSUA7_1955, SSUA7_1957.
